One subsystem of 2702.332 (emmamglass/bacterialvaginosis_interactions), a genome-scale metabolic model of Gardnerella vaginalis: 5 reactions and 4 genes.
The model file names no subsystems; reactions are grouped by the subsystem or pathway that their identifiers have in BiGG, VMH, KEGG or MetaCyc, so a group may be only a fragment of its pathway.
Identifiers like aamy:GFC30_1750 are KEGG genes, often of other species, which seem to stand in for this genome's matching genes.

1. 5-Oxopent-3-ene-1,2,5-tricarboxylate carboxy-lyase, EC 4.1.1.68
   5-Carboxy-2-oxohept-3-enedioate + H+ => 2-Hydroxyhepta-2,4-dienedioate + CO2  (cytosol)
   Genes: aamy:GFC30_1750

2. rxn02885, EC 5.3.2.M1, 5.3.3.-
   2-Oxohept-3-enedioate <=> 2-Hydroxyhepta-2,4-dienedioate  (cytosol)
   Genes: aamy:GFC30_1750

3. 3-(4-Hydroxyphenyl)pyruvate keto-enol-isomerase, EC 5.3.2.1
   p-hydroxyphenylpyruvate => 4-Hydroxy-enol-phenylpyruvate  (cytosol)
   Genes: pmf:P9303_17651

4. 3,4-Dihydroxyphenylglycolaldehyde Reductase, EC 1.1.1.1
   3,4-Dihydroxymandelaldehyde + NADH + H+ <=> 3,4-Dihydroxyphenylethyleneglycol + NAD  (cytosol)
   Genes: gva:HMPREF0424_0254

5. 3,4-Dihydroxy-L-Phenylalanine:Oxygen 4,5-Oxidoreductase (Recyclizing), EC 1.13.11.-, 1.13.11.29
   L-Dopa + O2 => 4-(L-Alanin-3-yl)-2-hydroxy-cis,cis-muconate 6-semialdehyde + H+  (cytosol)
   Genes: mtv:RVBD_0781

Subsystem: Tyrosine metabolism